Butanoate metabolism in Ligilactobacillus agilis
Subsystem of Lactobacillus agilis strain UMNLA3 (Tjmoutinho/Lactobacillus), a genome-scale metabolic model of Ligilactobacillus agilis. It holds 3 reactions and 2 genes.
The model file names no subsystems; reactions are grouped by the subsystem or pathway that their identifiers have in BiGG, VMH, KEGG or MetaCyc, so a group may be only a fragment of its pathway.

1. (R,R)-Butane-2,3-diol:NAD+ oxidoreductase, EC 1.1.1.4
   NAD + BDOH ⇌ NADH + H+ + ACTN  (cytosol)
   Genes: 1601_._17_._peg_._1560

2. (R)-Acetoin racemase, EC 5.1.2.4
   ACTN ⇌ (S)-Acetoin  (cytosol)
   Genes: 1601_._17_._peg_._830

3. Acetoin:NAD+ oxidoreductase, EC 1.1.1.-, 1.1.1.304, 1.1.1.5
   NAD + ACTN ⇌ NADH + H+ + DTYL  (cytosol)
   Genes: 1601_._17_._peg_._1560

Genes: 1601_._17_._peg_._1560, 1601_._17_._peg_._830